Cardiolipin Biosynthesis CL(18:2(9Z,12Z)/16:0/20:5(5Z,8Z,11Z,14Z,17Z)/18:0) (SMP0216966)

Organism: Homo sapiens
Category: Metabolite Pathway / Metabolic

Description:
Cardiolipin (CL) is an important component of the inner mitochondrial membrane where it constitutes about 20% of the total lipid composition. It is essential for the optimal function of numerous enzymes that are involved in mitochondrial energy metabolism (Wikipedia). Cardiolipin biosynthesis occurs mainly in the mitochondria, but there also exists an alternative synthesis route for CDP-diacylglycerol that takes place in the endoplasmic reticulum. This second route may supplement this pathway. All membrane-localized enzymes are coloured dark green in the image. First, dihydroxyacetone phosphate (or glycerone phosphate) from glycolysis is used by the cytosolic enzyme glycerol-3-phosphate dehydrogenase [NAD(+)] to synthesize sn-glycerol 3-phosphate. Second, the mitochondrial outer membrane enzyme glycerol-3-phosphate acyltransferase esterifies an acyl-group to the sn-1 position of sn-glycerol 3-phosphate to form 1-acyl-sn-glycerol 3-phosphate (lysophosphatidic acid or LPA). Third, the enzyme 1-acyl-sn-glycerol-3-phosphate acyltransferase converts LPA into phosphatidic acid (PA or 1,2-diacyl-sn-glycerol 3-phosphate) by esterifying an acyl-group to the sn-2 position of the glycerol backbone. PA is then transferred to the inner mitochondrial membrane to continue cardiolipin synthesis. Fourth, magnesium-dependent phosphatidate cytidylyltransferase catalyzes the conversion of PA into CDP-diacylglycerol. Fifth, CDP-diacylglycerol--glycerol-3-phosphate 3-phosphatidyltransferase synthesizes phosphatidylglycerophosphate (PGP). Sixth, phosphatidylglycerophosphatase and protein-tyrosine phosphatase dephosphorylates PGP to form phosphatidylglycerol (PG). Last, cardiolipin synthase catalyzes the synthesis of cardiolipin by transferring a phosphatidyl group from a second CDP-diacylglycerol to PG. It requires a divalent metal cation cofactor.

References:
PMID 16678169, PMID 21173190, PMID 22409430, PMID 16460752, PMID 24549054, PMID 7772607, PMID 14702039, PMID 17974005